One subsystem of AGORA2 Helicobacter pylori CPY6271, a genome-scale metabolic model of Helicobacter pylori CPY6271, version 2.01: 8 reactions and 11 genes.
Reactions are grouped by the subsystem they have in other AGORA2 strains.

reaction | equation | compartment | EC | gene rule | PMID
Phosphoacetylglucosamine Mutase | N-acetyl-D-glucosamine 6-phosphate(2-) <-> N-Acetyl-D-glucosamine 1-phosphate | cytoplasm | 5.4.2.3 | AYS67_RS07410 or WP_001172218.1 | -
UDP-N-Acetylglucosamine Diphosphorylase | N-Acetyl-D-glucosamine 1-phosphate + proton + UTP -> Diphosphate + UDP-N-acetyl-alpha-D-glucosamine(2-) | cytoplasm | 2.7.7.23 | 992020.3.212_5_4.peg | -
UDP-N-Acetylglucosamine 4-Epimerase | UDP-N-acetyl-alpha-D-glucosamine(2-) <-> UDP-N-acetyl-D-galactosamine(2-) | cytoplasm | 5.1.3.7 | AYS67_RS04020 or WP_001186081.1 | -
UDP-N-acetylglucosamine acyltransferase | (R)-3-Hydroxytetradecanoyl-[acyl-carrier protein] + UDP-N-acetyl-alpha-D-glucosamine(2-) <-> acyl carrier protein + UDP-3-O-(3-hydroxytetradecanoyl)-N-acetylglucosamine | cytoplasm | 2.3.1.129 | WP_000034083.1 or AYS67_RS06950 | -
UDP-N-acetylglucosamine 1-carboxyvinyltransferase (EC 2.5.1.7) | Phosphoenolpyruvate + UDP-N-acetyl-alpha-D-glucosamine(2-) <-> hydrogenphosphate + UDP-N-acetyl-3-O-(1-carboxyvinyl)-D-glucosamine | cytoplasm | 2.5.1.7 | AYS67_RS00855 or WP_000346534.1 | -
CMP Sialic Acid Synthase | N-acetylneuraminate + CTP -> CMP-N-acetyl-beta-neuraminate(2-) + Diphosphate | cytoplasm | 2.7.7.43 | AYS67_RS02670 | -
UDPglucosamine 4-epimerase | UDP-glucosamine <-> UDP-galactosamine | cytoplasm | - | AYS67_RS04020 or WP_001186081.1 | -
Glutamine-Fructose-6-Phosphate Transaminase | D-Fructose 6-phosphate + L-glutamine -> D-Glucosamine 6-phosphate + L-glutamate | cytoplasm | 2.6.1.16 | 992020.3.1343.peg | -

Genes: AYS67_RS07410, WP_001172218.1, AYS67_RS02670, AYS67_RS04020, WP_001186081.1, 992020.3.1343.peg, WP_000034083.1, AYS67_RS06950, AYS67_RS00855, WP_000346534.1, 992020.3.212_5_4.peg

Subsystem: Aminosugar metabolism